AGORA2 Ralstonia pickettii OR214: Glutamate metabolism
Organism: Ralstonia pickettii OR214
11 reactions and 10 genes.

1. 1-pyrroline-5-carboxylate dehydrogenase (P5CD), EC 1.5.1.12
   1-Pyrroline-5-carboxylate + 2 H2O + NAD+ → L-glutamate + H+ + NADH  (cytosol)
   Genes: OR214_RS06825

2. 4-aminobutyrate transaminase (ABTAr), EC 2.6.1.19
   4-Aminobutanoate + 2-Oxoglutarate ⇌ L-glutamate + Succinic semialdehyde  (cytosol)
   Genes: OR214_RS05680

3. L-Alanine Transaminase (ALATA_L), EC 2.6.1.2
   2-Oxoglutarate + L-alanine ⇌ L-glutamate + Pyruvate  (cytosol)

4. Glutamine Synthetase (GLNS), EC 6.3.1.2
   ATP + L-glutamate + Ammonium → ADP + L-glutamine + H+ + phosphate  (cytosol)
   Genes: OR214_RS00995

5. glutaminase (GLUN), EC 1.4.1.13, 1.4.7.1, 3.5.1.2, 3.5.1.38, 4.3.3.6, 6.3.4.2, 6.3.5.2, 6.3.5.4, 6.3.5.5
   L-glutamine + H2O → L-glutamate + Ammonium  (cytosol)
   Genes: OR214_RS13165

6. glutamate dehydrogenase (NAD) (GLUDxi), EC 1.4.1.4
   L-glutamate + H2O + NAD+ → 2-Oxoglutarate + H+ + NADH + Ammonium  (cytosol)
   Genes: OR214_RS13380 or OR214_RS18170

7. D-alanine transaminase (ALATA_D), EC 2.6.1.21
   2-Oxoglutarate + D-alanine ⇌ D-Glutamate + Pyruvate  (cytosol)
   Genes: OR214_RS21930

8. glutamate racemase (GLUR), EC 5.1.1.3
   D-Glutamate ⇌ L-glutamate  (cytosol)
   Genes: OR214_RS20835

9. glutamate dehydrogenase (NADP) (GLUDy), EC 1.4.1.4
   L-glutamate + H2O + NADP+ ⇌ 2-Oxoglutarate + H+ + NADPH + Ammonium  (cytosol)
   Genes: OR214_RS18170

10. L-Glutamate:NADP+ oxidoreductase (transaminating) (GLUOX), EC 1.4.1.13
   2 L-glutamate + NADP+ ⇌ 2-Oxoglutarate + L-glutamine + H+ + NADPH  (cytosol)
   Genes: OR214_RS21465 and OR214_RS21460

11. 1-pyrroline-5-carboxylate dehydrogenase (PUTA3), EC 1.5.1.12
   L-Glutamate 5-semialdehyde + H2O + NAD+ → L-glutamate + 2 H+ + NADH  (cytosol)
   Genes: OR214_RS06825